One subsystem of Core_model_1_0_0_alpha (Subasree514/Flux_Simulations), a genome-scale metabolic model of an organism or community that the file does not name: 5 reactions.

- H+ + GLC-1-P + GTP -> PPi + GDP-D-GLUCOSE in the cytoplasm. 2.7.7.34-RXN:Glucose-1-phosphate guanylyltransferase, no gene assigned.
- ATP + beta-D-Glucose -> H+ + ADP + GLC-6-P in the cytoplasm. GLUCOKIN-RXN:Glucokinase (EC 2.7.1.2), no gene assigned.
- GLC-1-P <-> GLC-6-P in the cytoplasm. PHOSPHOGLUCMUT-RXN:|Phosphoglucomutase| (EC 5.4.2.2), no gene assigned.
- ATP + beta-D-Glucose -> H+ + ADP + GLC-6-P in the plastid. GLUCOKIN-RXN:Glucokinase (EC 2.7.1.2), no gene assigned.
- GLC-1-P <-> GLC-6-P in the plastid. PHOSPHOGLUCMUT-RXN:|Phosphoglucomutase| (EC 5.4.2.2), no gene assigned.

Subsystem: GDP-α-D-glucose biosynthesis